Toluene degradation in Bartonella quintana RM-11
Subsystem of Path2Models BMID000000142582, a genome-scale metabolic model of Bartonella quintana RM-11. It holds 1 reaction and 1 gene.
The model assigns no subsystems; reactions are grouped by the KEGG pathway of their KEGG reaction, so a group may be only a fragment of its pathway. Arrows are two-way because the pipeline did not curate directions.

reaction | equation | compartment | EC | gene rule | PMID
MNXR15357_i: Toluene,NADPH:oxogen oxidoreductase (3-hydroxylating) | H2O + 3-phenylphenol + NADP(+) ⇌ H(+) + dioxygen + NADPH + toluene | intracellular | 1.14.13.- | RM11_1085 | -